BtaSBML2964 (kaist-sbml/BtaSBML2964): Drug metabolism (part 2 of 4)
Organism: Homo sapiens
550 reactions and 40 genes.

134. 3-hydroxy pravastatin exit into portal blood (MAR12377)
   3'-S-hydroxy-pravastatin [cytosol] <=> 3'-S-hydroxy-pravastatin [extracellular]
   Evidence: PMID 11192473

135. 3HPVSCOAhc (MAR12991)
   ATP + CoA + 3'-S-hydroxy-pravastatin => AMP + PPi + 3'-S-hydroxy-pravastatin-CoA  (cytosol)

136. 3HPVSCOAitm (MAR12895)
   3'-S-hydroxy-pravastatin-CoA [mitochondria] <=> 3'-S-hydroxy-pravastatin-CoA [cytosol]

137. 3HPVSCOAitx (MAR12896)
   3'-S-hydroxy-pravastatin-CoA [cytosol] <=> 3'-S-hydroxy-pravastatin-CoA [peroxisome]

138. beta oxidation of 3-S-hydroxy-pravastatin-CoA to tetranor-CoA in hepatocytes, peroxisomes (MAR12372), EC 1.3.3.6, 4.2.1.17, 1.1.1.35, 2.3.1.16
   2 CoA + 2 H2O + 2 NAD+ + O2 + 3'-S-hydroxy-pravastatin-CoA => 2 acetyl-CoA + 2 H+ + 2 H2O2 + 2 NADH + 3'-S-hydroxy-pravastatin-tetranor-CoA  (peroxisome)
   Genes: HSD17B4 or ACAA1 or EHHADH or ACOX1
   Evidence: PMID 1680649

139. oxidation of pravastatin to desacyl pravastatin in hepatocytes (MAR12569), EC 1.14.13.-
   6 H+ + NADPH + 5 SAH + pravastatin => 2 H2O + NADP+ + 5 SAM + desacyl dehydro-pravastatin  (endoplasmic reticulum)
   Genes: CYP3A4
   Evidence: PMID 9929499, 1680649, 9804052, 11192474

140. DSPVSitr (MAR12946)
   desacyl dehydro-pravastatin [endoplasmic reticulum] <=> desacyl dehydro-pravastatin [cytosol]

141. efflux of desacyl dehydro-pravastatin into bile (MAR12570)
   ATP [cytosol] + H2O [cytosol] + desacyl dehydro-pravastatin [cytosol] => ADP [cytosol] + H+ [cytosol] + Pi [cytosol] + desacyl dehydro-pravastatin [extracellular]
   Genes: ABCG2 or ABCC2 or ABCB11
   Evidence: PMID 16714062, 17177112

142. exit of desacyl dehydro-pravastatin into hepatic vein (MAR12571)
   desacyl dehydro-pravastatin [cytosol] <=> desacyl dehydro-pravastatin [extracellular]
   Evidence: PMID 1680649, 11192473, 9804052, 16714062, 18563955

143. glucuronidation of pravastatin in hepatocytes (MAR12822)
   UDP-glucuronate + pravastatin => H+ + UDP + pravastatin glucuronide  (endoplasmic reticulum)
   Evidence: PMID 1680649, 11950779

144. PVSGLUCitr (MAR12980)
   pravastatin glucuronide [endoplasmic reticulum] <=> pravastatin glucuronide [cytosol]

145. efflux of pravastatin glucuronide into bile (MAR12823)
   ATP [cytosol] + H2O [cytosol] + pravastatin glucuronide [cytosol] => ADP [cytosol] + H+ [cytosol] + Pi [cytosol] + pravastatin glucuronide [extracellular]
   Genes: ABCG2 or ABCC2 or ABCB11
   Evidence: PMID 16714062, 17177112

146. exit of pravastatin glucuronide into hepatic vein (MAR12824)
   pravastatin glucuronide [cytosol] <=> pravastatin glucuronide [extracellular]
   Evidence: PMID 1680649, 11192473, 9804052, 16714062, 18563955

147. formation of triol metabolite of pravastatin in hepatocytes (MAR12869), EC 1.14.13.-
   2 H+ + 2 NADPH + 2 O2 + pravastatin => H2O2 + 2 NADP+ + triol metabolite of pravastatin  (endoplasmic reticulum)
   Genes: CYP3A4
   Evidence: PMID 9929499, 1680649, 9804052, 11192474

148. oxidation of triol metabolite to 3-keto-5,6,-dihydroxy-pravastatin in hepatocytes (MAR12406), EC 1.14.13.-
   H+ + NADPH + O2 + triol metabolite of pravastatin => 2 H2O + NADP+ + 3-keto-5,6,-dihydroxy-pravastatin  (endoplasmic reticulum)
   Genes: CYP3A4
   Evidence: PMID 9929499, 1680649, 9804052, 11192474

149. 56DHPVSitr (MAR12908)
   3-keto-5,6,-dihydroxy-pravastatin [endoplasmic reticulum] <=> 3-keto-5,6,-dihydroxy-pravastatin [cytosol]

150. efflux of 3-keto-5,6,-dihydroxy-pravastatin into bile (MAR12407)
   ATP [cytosol] + H2O [cytosol] + 3-keto-5,6,-dihydroxy-pravastatin [cytosol] => ADP [cytosol] + H+ [cytosol] + Pi [cytosol] + 3-keto-5,6,-dihydroxy-pravastatin [extracellular]
   Genes: ABCG2 or ABCC2 or ABCB11
   Evidence: PMID 16714062, 17177112

151. exit of 3-keto-5,6,-dihydroxy-pravastatin into hepatic vein (MAR12408)
   3-keto-5,6,-dihydroxy-pravastatin [cytosol] <=> 3-keto-5,6,-dihydroxy-pravastatin [extracellular]
   Evidence: PMID 1680649, 11192473, 9804052, 16714062, 18563955

152. TRIPVSitr (MAR13019)
   triol metabolite of pravastatin [endoplasmic reticulum] <=> triol metabolite of pravastatin [cytosol]

153. efflux of triol metabolite of pravastatin into bile (MAR12870)
   ATP [cytosol] + H2O [cytosol] + triol metabolite of pravastatin [cytosol] => ADP [cytosol] + H+ [cytosol] + Pi [cytosol] + triol metabolite of pravastatin [extracellular]
   Genes: ABCG2 or ABCC2 or ABCB11
   Evidence: PMID 16714062, 17177112

154. exit of triol metabolite of pravastatin into hepatic vein (MAR12871)
   triol metabolite of pravastatin [cytosol] <=> triol metabolite of pravastatin [extracellular]
   Evidence: PMID 1680649, 11192473, 9804052, 16714062, 18563955

155. efflux of pitavastatin by BCRP from the enterocytes into lumen (MAR12811)
   ATP [cytosol] + H2O [cytosol] + pitavastatin [cytosol] => ADP [cytosol] + H+ [cytosol] + Pi [cytosol] + pitavastatin [extracellular]
   Genes: ABCG2
   Note: https://link.springer.com/chapter/10.1007/978-1-4419-0840-7_2

156. efflux of pitavastatin from enterocytes into portal blood (MAR12819)
   pitavastatin [cytosol] <=> pitavastatin [extracellular]
   Evidence: PMID 17721009, 17657716, 17086094

157. PTVSTitr (MAR13021)
   pitavastatin [cytosol] <=> pitavastatin [endoplasmic reticulum]

158. glucuronidation of pitavastatin in hepatocytes (MAR12812), EC 2.4.1.17
   2 UDP-glucuronate + pitavastatin => 2 UDP + pitavastatin-glucuronide  (endoplasmic reticulum)
   Genes: UGT1A6 and UGT1A1
   Evidence: PMID 12519692, 15801541, 11950779

159. spontaneous conversion of glucuronide to lactone form of pitavastatin in hepatocytes (MAR12813)
   pitavastatin-glucuronide => 2 glucuronate + pitavastatin-lactone  (endoplasmic reticulum)
   Evidence: PMID 12519692, 15801541, 11950779

160. hydrolysis of latone to free acid form of pitavastatin in hepatocytes (MAR12818), EC 3.1.1.2
   2 H2O + pitavastatin-lactone => 2 H+ + pitavastatin  (endoplasmic reticulum)
   Genes: PON3
   Evidence: PMID 12519692, 15801541, 11950779

161. oxidation of pitavastatin to pitavastatin-M3 in hepatocytes (MAR12817), EC 1.14.13.-
   O2 + pitavastatin => 2 H2O + pitavastatin-M3  (endoplasmic reticulum)
   Genes: CYP3A4
   Evidence: PMID 12519692, 10077432

162. PTVSTM3itr (MAR12978)
   pitavastatin-M3 [cytosol] <=> pitavastatin-M3 [endoplasmic reticulum]

163. PTVSTLACitr (MAR12974)
   pitavastatin-lactone [endoplasmic reticulum] <=> pitavastatin-lactone [cytosol]

164. exit of pravastatin-lactone into hepatic vein (MAR12814)
   pitavastatin-lactone [cytosol] <=> pitavastatin-lactone [extracellular]
   Evidence: PMID 12519692, 22356292

165. efflux of fluvastatin into bile for excretion into faeces (MAR12725)
   ATP [cytosol] + H2O [cytosol] + fluvastatin [cytosol] => ADP [cytosol] + H+ [cytosol] + Pi [cytosol] + fluvastatin [extracellular]
   Evidence: PMID 16046661, 16026004, 11368292
   Note: ISBN:9780071769396

166. efflux of fluvastatin from enterocytes into portal blood (MAR12726)
   fluvastatin [cytosol] <=> fluvastatin [extracellular]
   Evidence: PMID 11368292

167. threo isomer formation of fluvastatin (MAR12854)
   fluvastatin => threo-isomer of fluvastain  (cytosol)
   Evidence: PMID 8104114

168. exit of threo-isomer of fluvastain into hepatic vein for excretion in urine (MAR12855)
   threo-isomer of fluvastain [cytosol] <=> threo-isomer of fluvastain [extracellular]
   Evidence: PMID 8104114, 11368292

169. FVSitx (MAR12948)
   fluvastatin [cytosol] <=> fluvastatin [peroxisome]

170. formation of deoxy-fluvastatin-dinor (MAR12562), EC 1.3.3.6, 4.2.1.17, 1.1.1.35, 2.3.1.16
   CoA + H2O + NAD+ + fluvastatin => acetyl-CoA + H+ + H2O2 + NADH + deoxy-fluvastatin-dinor  (peroxisome)
   Genes: HSD17B4 or ACAA1 or EHHADH or ACOX1
   Evidence: PMID 9804052, 8104114

171. DEOXFVSitx (MAR12944)
   deoxy-fluvastatin-dinor [cytosol] <=> deoxy-fluvastatin-dinor [peroxisome]

172. FVSCOAhc (MAR12994)
   ATP + CoA + fluvastatin => AMP + PPi + fluvastatin-CoA form  (cytosol)

173. FVSCOAitx (MAR12949)
   fluvastatin-CoA form [cytosol] <=> fluvastatin-CoA form [peroxisome]

174. beta oxidation (4 cycles) & CYP oxidation of fluvastatin-CoA to des-isoproylpropionic-acid-fluvastatin-CoA in hepatocytes (MAR12808), EC 1.3.3.6, 4.2.1.17, 1.1.1.35, 2.3.1.16, 1.14.13.-
   4 CoA + 2 H2O + 4 NAD+ + NADPH + 2 O2 + fluvastatin-CoA form => 4 acetyl-CoA + 3 H+ + 2 H2O2 + 4 NADH + NADP+ + des-isoproylpropionic-acid-fluvastatin-CoA  (peroxisome)
   Genes: HSD17B4 or ACAA1 or EHHADH or ACOX1
   Evidence: PMID 9804052, 8104114

175. PROFVSCOAitx (MAR12973)
   des-isoproylpropionic-acid-fluvastatin-CoA [peroxisome] <=> des-isoproylpropionic-acid-fluvastatin-CoA [cytosol]

176. thioesterase/ hydrolase for release of des-isoproylpropionic-acid-fluvastatin in hepatocytes (MAR12809)
   H2O + 2 SAM + des-isoproylpropionic-acid-fluvastatin-CoA => CoA + 2 H+ + 2 SAH + des-isoproylpropionic-acid-fluvastatin  (cytosol)
   Evidence: PMID 9804052, 8104114

177. exit of des-isoproylpropionic-acid-fluvastatin into hepatic vein (MAR12810)
   des-isoproylpropionic-acid-fluvastatin [cytosol] <=> des-isoproylpropionic-acid-fluvastatin [extracellular]
   Evidence: PMID 8104114, 11368292

178. FVSitr (MAR13023)
   fluvastatin [cytosol] <=> fluvastatin [endoplasmic reticulum]

179. oxidation of fluvastatin to 5-hydroxy-fluvastatin in hepatocytes (MAR12414), EC 1.14.13.-, 1.14.14.1
   H+ + NADPH + O2 + fluvastatin => H2O + NADP+ + 5-hydroxy-fluvastatin  (endoplasmic reticulum)
   Genes: CYP2D6 or CYP3A4
   Evidence: PMID 10064574, 11368292, 8104114, 9804052

180. glucuronidation of 5-hydroxy-fluvastatin (MAR12412)
   UDP-glucuronate + 5-hydroxy-fluvastatin => H+ + UDP + 5-hydroxy-fluvastatin-glucuronide  (endoplasmic reticulum)
   Evidence: PMID 8104114

181. 5OHFVSGLUitr (MAR12911)
   5-hydroxy-fluvastatin-glucuronide [cytosol] <=> 5-hydroxy-fluvastatin-glucuronide [endoplasmic reticulum]

182. glucuronidation of 6-hydroxy-fluvastatin (MAR12444)
   UDP-glucuronate + 5-hydroxy-fluvastatin => H+ + UDP + 6-hydroxy-fluvastatin-glucuronide  (endoplasmic reticulum)
   Evidence: PMID 8104114

183. 6OHFVSGLUitr (MAR12922)
   6-hydroxy-fluvastatin-glucuronide [cytosol] <=> 6-hydroxy-fluvastatin-glucuronide [endoplasmic reticulum]

184. 5OHFVSitr (MAR12910)
   5-hydroxy-fluvastatin [endoplasmic reticulum] <=> 5-hydroxy-fluvastatin [cytosol]

185. efflux of 5-hydroxy-fluvastatin into bile for excretion into faeces (MAR12415)
   ATP [cytosol] + H2O [cytosol] + 5-hydroxy-fluvastatin [cytosol] => ADP [cytosol] + H+ [cytosol] + Pi [cytosol] + 5-hydroxy-fluvastatin [extracellular]
   Evidence: PMID 16046661, 16026004, 11368292
   Note: ISBN:9780071769396

186. glucuronidation of fluvastatin (MAR12720)
   UDP-glucuronate + fluvastatin => H+ + UDP + fluvstatin-glucuronide  (endoplasmic reticulum)
   Evidence: PMID 15801541, 11950779, 8104114

187. spontaneous conversion of glucuronide to trans-lactone-fluvastatin in hepatocytes (MAR12857)
   fluvstatin-glucuronide => glucuronate + trans-lactone-fluvastatin  (endoplasmic reticulum)
   Evidence: PMID 15801541, 11950779, 8104114

188. hydrolysis of lactone to fluvastatin in hepatocytes (MAR12724)
   H2O + trans-lactone-fluvastatin => fluvastatin  (endoplasmic reticulum)
   Evidence: PMID 15801541, 11950779, 8104114

189. TLACFVSitr (MAR12984)
   trans-lactone-fluvastatin [endoplasmic reticulum] <=> trans-lactone-fluvastatin [cytosol]

190. exit of trans-lactone-fluvastatin into hepatic vein for excretion in urine (MAR12858)
   trans-lactone-fluvastatin [cytosol] <=> trans-lactone-fluvastatin [extracellular]
   Evidence: PMID 8104114, 11368292

191. conversion of lactone to acid form of atorvastatin in hepatocytes (MAR12511), EC 3.1.1.2
   H2O + atorvastatin-lactone => H+ + atorvastatin-acid  (cytosol)
   Genes: PON3
   Evidence: PMID 11038166, 14531725, 11950779

192. uptake of atorvastatin by enterocytes by MCT1 (MAR12509)
   H+ [extracellular] + atorvastatin-acid [extracellular] <=> H+ [cytosol] + atorvastatin-acid [cytosol]
   Genes: SLC16A1
   Evidence: PMID 10751037, 14695265, 9639576

193. passive diffusion of atorvastatin into enterocytes (MAR12513)
   atorvastatin-acid [extracellular] <=> atorvastatin-acid [cytosol]
   Evidence: PMID 21710988, 14531725

194. efflux of atorvastatin acid by P-gp from the enterocytes into lumen (MAR12514), EC 3.6.3.44
   ATP [cytosol] + H2O [cytosol] + atorvastatin-acid [cytosol] => ADP [cytosol] + H+ [cytosol] + Pi [cytosol] + atorvastatin-acid [extracellular]
   Genes: ABCB1
   Evidence: PMID 10751037, 15616150

195. lactonization of atorvastatin in hepatocytes (MAR12520)
   ATP + atorvastatin-acid => AMP + PPi + atorvastatin-lactone  (cytosol)
   Evidence: PMID 11038166, 14531725, 11950779

196. passive diffusion of atorvastatin lactone into hepatocytes (MAR12522)
   atorvastatin-lactone [extracellular] <=> atorvastatin-lactone [cytosol]
   Evidence: PMID 21710988, 14531725

197. efflux of atorvastatin lactone by P-gp from the enterocytes into lumen (MAR12523), EC 3.6.3.44
   ATP [cytosol] + H2O [cytosol] + atorvastatin-lactone [cytosol] => ADP [cytosol] + H+ [cytosol] + Pi [cytosol] + atorvastatin-lactone [extracellular]
   Genes: ABCB1
   Evidence: PMID 15616150

198. ATVLACitr (MAR13010)
   atorvastatin-lactone [cytosol] <=> atorvastatin-lactone [endoplasmic reticulum]

199. oxidation of atorvastatin lactone to 2-hydroxy-atorvastatin-lactone in hepatocytes (MAR12349), EC 1.14.13.-, 1.14.14.1
   H+ + NADPH + O2 + atorvastatin-lactone => H2O + NADP+ + 2-hydroxy-atorvastatin-lactone / ortho-hydroxy-atorvastatin lactone  (endoplasmic reticulum)
   Genes: CYP3A4
   Evidence: PMID 14531725, 9804052, 12036392, 15998357, 16388406, 18720283

200. oxidation of atorvastatin lactone to 4-hydroxy-atorvastatin-lactone in hepatocytes (MAR12397), EC 1.14.13.-, 1.14.14.1
   H+ + NADPH + O2 + atorvastatin-lactone => H2O + NADP+ + 4-hydroxy-atorvastatin-lactone / para-hydroxy-atorvastatin lactone  (endoplasmic reticulum)
   Genes: CYP3A4
   Evidence: PMID 14531725, 9804052, 12036392, 15998357, 16388406, 18720283

201. 4HATVLACitr (MAR12905)
   4-hydroxy-atorvastatin-lactone / para-hydroxy-atorvastatin lactone [endoplasmic reticulum] <=> 4-hydroxy-atorvastatin-lactone / para-hydroxy-atorvastatin lactone [cytosol]

202. conversion of 4-hydroxy-atorvastatin-lactone to its acid form in hepatocytes (MAR12393), EC 3.1.1.2
   H2O + 4-hydroxy-atorvastatin-lactone / para-hydroxy-atorvastatin lactone => H+ + 4-hydroxy-atorvastatin-acid / para-hydroxy-atorvastatin acid  (cytosol)
   Genes: PON3
   Evidence: PMID 11038166, 14531725, 11950779

203. efflux of 4-hydroxy-atorvastatin-acid into bile (MAR12394)
   ATP [cytosol] + H2O [cytosol] + 4-hydroxy-atorvastatin-acid / para-hydroxy-atorvastatin acid [cytosol] => ADP [cytosol] + H+ [cytosol] + Pi [cytosol] + 4-hydroxy-atorvastatin-acid / para-hydroxy-atorvastatin acid [extracellular]
   Genes: ABCB1 or ABCC2
   Evidence: PMID 17470524, 16258024

204. efflux of 4-hydroxy-atorvastatin-acid into portal blood (MAR12395)
   4-hydroxy-atorvastatin-acid / para-hydroxy-atorvastatin acid [cytosol] <=> 4-hydroxy-atorvastatin-acid / para-hydroxy-atorvastatin acid [extracellular]
   Evidence: PMID 14531725, 9804052, 12036392, 18720283

205. conversion of 4-hydroxy-atorvastatin-lactone to its acid form in hepatocytes (MAR12398)
   ATP + 4-hydroxy-atorvastatin-acid / para-hydroxy-atorvastatin acid => AMP + PPi + 4-hydroxy-atorvastatin-lactone / para-hydroxy-atorvastatin lactone  (cytosol)
   Evidence: PMID 11038166, 14531725, 11950779

206. efflux of 4-hydroxy-atorvastatin-lactone into bile (MAR12399)
   ATP [cytosol] + H2O [cytosol] + 4-hydroxy-atorvastatin-lactone / para-hydroxy-atorvastatin lactone [cytosol] => ADP [cytosol] + H+ [cytosol] + Pi [cytosol] + 4-hydroxy-atorvastatin-lactone / para-hydroxy-atorvastatin lactone [extracellular]
   Genes: ABCB1 or ABCC2
   Evidence: PMID 17470524, 16258024

207. efflux of 4-hydroxy-atorvastatin-lactone into portal blood (MAR12400)
   4-hydroxy-atorvastatin-lactone / para-hydroxy-atorvastatin lactone [cytosol] <=> 4-hydroxy-atorvastatin-lactone / para-hydroxy-atorvastatin lactone [extracellular]
   Evidence: PMID 14531725, 9804052, 12036392, 18720283

208. 4HATVACIDitr (MAR12904)
   4-hydroxy-atorvastatin-acid / para-hydroxy-atorvastatin acid [endoplasmic reticulum] <=> 4-hydroxy-atorvastatin-acid / para-hydroxy-atorvastatin acid [cytosol]

209. glucuronidation of atorvastatin lactone to atorvastain lactone ether glucuronide (G3) in hepatocytes (MAR12517), EC 2.4.1.17
   UDP-glucuronate + atorvastatin-lactone => H+ + UDP + atorvastatin-lactone-ether-glucuronide / G3  (endoplasmic reticulum)
   Genes: UGT1A1
   Evidence: PMID 17470524

210. spontaneous conversion of atorvastain lactone ether glucuronide (G3) to atorvastatin-lactone in hepatocytes (MAR12521)
   H2O + atorvastatin-lactone-ether-glucuronide / G3 => glucuronate + atorvastatin-lactone  (endoplasmic reticulum)
   Evidence: PMID 17470524

211. ATVACIDitr (MAR13009)
   atorvastatin-acid [cytosol] <=> atorvastatin-acid [endoplasmic reticulum]

212. oxidation of atorvastatin acid to 4-hydroxy-atorvastatin-acid in hepatocytes (MAR12392), EC 1.14.13.-, 1.14.14.1
   H+ + NADPH + O2 + atorvastatin-acid => H2O + NADP+ + 4-hydroxy-atorvastatin-acid / para-hydroxy-atorvastatin acid  (endoplasmic reticulum)
   Genes: CYP3A4
   Evidence: PMID 14531725, 9804052, 12036392, 15998357, 16388406, 18720283

213. glucuronidation of atorvastatin to atorvastatin acyl glucuronide (G2) in hepatocytes (MAR12515), EC 2.4.1.17
   UDP-glucuronate + atorvastatin-acid => UDP + atorvastatin-acyl-glucuronide / G2  (endoplasmic reticulum)
   Genes: UGT1A1
   Evidence: PMID 17470524

214. spontaneous conversion of glucuronide (G2) to lactone form of atorvastatin (MAR12519)
   atorvastatin-acyl-glucuronide / G2 => glucuronate + atorvastatin-lactone  (endoplasmic reticulum)
   Evidence: PMID 17470524

215. efflux of 2-hydroxy-atorvastatin-lactone into bile (MAR12350)
   ATP [cytosol] + H2O [cytosol] + 2-hydroxy-atorvastatin-lactone / ortho-hydroxy-atorvastatin lactone [cytosol] => ADP [cytosol] + H+ [cytosol] + Pi [cytosol] + 2-hydroxy-atorvastatin-lactone / ortho-hydroxy-atorvastatin lactone [extracellular]
   Genes: ABCB1 or ABCC2
   Evidence: PMID 17470524, 16258024

216. efflux of 2-hydroxy-atorvastatin-lactone into portal blood (MAR12351)
   2-hydroxy-atorvastatin-lactone / ortho-hydroxy-atorvastatin lactone [cytosol] <=> 2-hydroxy-atorvastatin-lactone / ortho-hydroxy-atorvastatin lactone [extracellular]
   Evidence: PMID 14531725, 9804052, 12036392, 18720283

217. release of S-carboxy ibuprofen glucuronide into hepatic vein (MAR12526)
   S-carboxy ibuprofen glucuronide [cytosol] <=> S-carboxy ibuprofen glucuronide [extracellular]
   Evidence: PMID 9515184

218. release of R-carboxy ibuprofen into hepatic vein (MAR12527)
   R-carboxy ibuprofen [cytosol] <=> R-carboxy ibuprofen [extracellular]
   Evidence: PMID 9515184

219. release of S-carboxy ibuprofen into hepatic vein (MAR12529)
   S-carboxy ibuprofen [cytosol] <=> S-carboxy ibuprofen [extracellular]
   Evidence: PMID 9515184

220. de-lactonization of cerivastatin-M31 to cerivastatin-M23 in hepatocytes (MAR12561)
   H+ + H2O + SAH + cerivastatin-M31 => SAM + cerivastatin-M23  (cytosol)
   Evidence: PMID 9172950, 11950779, 15801541

221. efflux of cerivastatin-M23 into bile (MAR12545)
   ATP [cytosol] + H2O [cytosol] + cerivastatin-M23 [cytosol] => ADP [cytosol] + H+ [cytosol] + Pi [cytosol] + cerivastatin-M23 [extracellular]
   Genes: ABCG2
   Note: https://link.springer.com/chapter/10.1007/978-1-4419-0840-7_2

222. exit of cerivastatin-M23 into hepatic vein (MAR12546)
   cerivastatin-M23 [cytosol] <=> cerivastatin-M23 [extracellular]
   Evidence: PMID 10976657

223. exit of deoxy-fluvastatin-dinor into hepatic vein for excretion in urine (MAR12563)
   deoxy-fluvastatin-dinor [cytosol] <=> deoxy-fluvastatin-dinor [extracellular]
   Evidence: PMID 8104114, 11368292

224. efflux of N-desisopropyl-fluvastatin into bile for excretion into faeces (MAR12565)
   ATP [cytosol] + H2O [cytosol] + N-desisopropyl-fluvastatin [cytosol] => ADP [cytosol] + H+ [cytosol] + Pi [cytosol] + N-desisopropyl-fluvastatin [extracellular]
   Evidence: PMID 16046661, 16026004, 11368292
   Note: ISBN:9780071769396

225. efflux of 31-O-Desmethyl,19-Hydroxy,37, 39-Epoxy-tacrolimus into bile (MAR12573)
   ATP [cytosol] + H2O [cytosol] + 31-O-Desmethyl,19-Hydroxy,37, 39-Epoxy-tacrolimus [cytosol] => ADP [cytosol] + H+ [cytosol] + Pi [cytosol] + 31-O-Desmethyl,19-Hydroxy,37, 39-Epoxy-tacrolimus [extracellular]
   Evidence: PMID 10348790, 17965516, 12190331, 7534100

226. exit of 31-O-Desmethyl,19-Hydroxy,37, 39-Epoxy-tacrolimus into hepatic vein (MAR12574)
   31-O-Desmethyl,19-Hydroxy,37, 39-Epoxy-tacrolimus [cytosol] => 31-O-Desmethyl,19-Hydroxy,37, 39-Epoxy-tacrolimus [extracellular]
   Evidence: PMID 10348790, 17965516, 12190331, 7534100

227. exit of des-isopropyl-dihydro-fluvastatin-tetranor-glucuronide into hepatic vein for excretion in urine (MAR12722)
   des-isopropyl-dihydro-fluvastatin-tetranor-glucuronide [cytosol] <=> des-isopropyl-dihydro-fluvastatin-tetranor-glucuronide [extracellular]
   Evidence: PMID 8104114, 11368292

228. exit of des-isopropyl-dihydro-fluvastatin-tetranor into hepatic vein for excretion in urine (MAR12723)
   des-isopropyl-dihydro-fluvastatin-tetranor [cytosol] <=> des-isopropyl-dihydro-fluvastatin-tetranor [extracellular]
   Evidence: PMID 8104114, 11368292

229. efflux of glucuronide-conjugate of 3-methoxy-acetaminophen into hepatic vein (MAR12729)
   ATP [cytosol] + H2O [cytosol] + glucuronide-conjugate of 3-methoxy-acetaminophen [cytosol] => ADP [cytosol] + H+ [cytosol] + Pi [cytosol] + glucuronide-conjugate of 3-methoxy-acetaminophen [extracellular]
   Evidence: PMID 1026559, 11215692

230. efflux of glucuronide-thiomethyl-acetaminophen conjugate into hepatic vein (MAR12733)
   ATP [cytosol] + H2O [cytosol] + glucuronide-thiomethyl-acetaminophen conjugate [cytosol] => ADP [cytosol] + H+ [cytosol] + Pi [cytosol] + glucuronide-thiomethyl-acetaminophen conjugate [extracellular]
   Evidence: PMID 1026559, 11215692

231. uptake of ibuprofen-R into hepatocytes (MAR12742)
   urate [cytosol] + ibuprofen-R [extracellular] <=> urate [extracellular] + ibuprofen-R [cytosol]
   Evidence: PMID 9918568, 21389119, 10462545, 18309312, 12883891

232. uptake of ibuprofen-S into hepatocytes (MAR12751)
   urate [cytosol] + ibuprofen-S [extracellular] <=> urate [extracellular] + ibuprofen-S [cytosol]
   Evidence: PMID 9918568, 21389119, 10462545, 18309312, 12883891

233. biliary excretion of ibuprofen from hepatocytes (MAR12750)
   ATP [cytosol] + H2O [cytosol] + ibuprofen-S [cytosol] => ADP [cytosol] + H+ [cytosol] + Pi [cytosol] + ibuprofen-S [extracellular]
   Evidence: PMID 20032540

234. passive diffusion of ibuprofen_S (MAR12752)
   ibuprofen-S [extracellular] <=> ibuprofen-S [cytosol]
   Evidence: PMID 20726987

235. IBUP_Sitr (MAR12956)
   ibuprofen-S [cytosol] <=> ibuprofen-S [endoplasmic reticulum]

236. oxidation of S-ibuprofen to 2-hydroxy-ibuprofen in heaptocytes (MAR12747), EC 1.14.13.-, 1.14.14.1
   H+ + NADPH + O2 + ibuprofen-S => H2O + NADP+ + 2-hydroxy-S-ibuprofen  (endoplasmic reticulum)
   Genes: CYP3A4
   Evidence: PMID 9296349, 12296989, 18787056

237. 2HIBUP_Sitr (MAR12887)
   2-hydroxy-S-ibuprofen [endoplasmic reticulum] <=> 2-hydroxy-S-ibuprofen [cytosol]

238. release of S-2-hydroxy-ibuprofen into hepatic vein (MAR12356)
   2-hydroxy-S-ibuprofen [cytosol] <=> 2-hydroxy-S-ibuprofen [extracellular]
   Evidence: PMID 9515184

239. oxidation of S-ibuprofen to 3-hydroxy-ibuprofen in heaptocytes (MAR12748), EC 1.14.13.-, 1.14.14.1
   H+ + NADPH + O2 + ibuprofen-S => H2O + NADP+ + 3-hydroxy S-ibuprofen  (endoplasmic reticulum)
   Genes: CYP3A4
   Evidence: PMID 9296349, 18787056

240. 3HIBUP_Sitr (MAR13022)
   3-hydroxy S-ibuprofen [endoplasmic reticulum] <=> 3-hydroxy S-ibuprofen [cytosol]

241. release of S-3-hydroxy-ibuprofen into hepatic vein (MAR12368)
   3-hydroxy S-ibuprofen [cytosol] <=> 3-hydroxy S-ibuprofen [extracellular]
   Evidence: PMID 9515184

242. thioesterification of ibuprofen_R in hepatocytes (MAR12737), EC 6.2.1.3
   ATP + CoA + ibuprofen-R => AMP + PPi + ibuprofen-CoA-R form  (cytosol)
   Genes: ACSL1
   Evidence: PMID 10725307, 1859831, 8381432, 18988084

243. chiral conversion of R to S form of iburpofen in hepatocytes (MAR12741), EC 5.1.99.4
   ibuprofen-CoA-R form <=> ibuprofen-CoA-S form  (cytosol)
   Genes: AMACR
   Evidence: PMID 8381432, 19949916

244. hydrolysis of ibuprofen-CoA in hepatocytes (MAR12744), EC 3.1.2.2, 3.1.2.27, 3.1.2.-
   H2O + ibuprofen-CoA-S form => CoA + H+ + ibuprofen-S  (cytosol)
   Genes: ACOT11 or ACOT8 or ACOT2 or ACOT4
   Evidence: PMID 9299485

245. taurine conjugation of S-ibuprofen (MAR12745)
   taurine + ibuprofen-CoA-S form => CoA + H+ + taurine conjugate of S-ibuprofen  (cytosol)

246. release of taurine conjugate of S-ibuprofen into hepatic vein (MAR12853)
   taurine conjugate of S-ibuprofen [cytosol] <=> taurine conjugate of S-ibuprofen [extracellular]
   Evidence: PMID 9515184

247. passive diffusion of ibuprofen_R (MAR12743)
   ibuprofen-R [extracellular] <=> ibuprofen-R [cytosol]
   Evidence: PMID 20726987

248. IBUP_Ritr (MAR12955)
   ibuprofen-R [cytosol] <=> ibuprofen-R [endoplasmic reticulum]

249. oxidation of R-ibuprofen to 2-hydroxy-ibuprofen in heaptocytes (MAR12738), EC 1.14.13.-, 1.14.14.1
   H+ + NADPH + O2 + ibuprofen-R => H2O + NADP+ + 2-hydroxy-R-ibuprofen  (endoplasmic reticulum)
   Genes: CYP3A4
   Evidence: PMID 9296349, 18787056

250. 2HIBUP_Ritr (MAR12886)
   2-hydroxy-R-ibuprofen [endoplasmic reticulum] <=> 2-hydroxy-R-ibuprofen [cytosol]

251. release of R-2-hydroxy-ibuprofen into hepatic vein (MAR12354)
   2-hydroxy-R-ibuprofen [cytosol] <=> 2-hydroxy-R-ibuprofen [extracellular]
   Evidence: PMID 9515184

252. oxidation of R-ibuprofen to 3-hydroxy-ibuprofen in heaptocytes (MAR12739), EC 1.14.13.-, 1.14.14.1
   H+ + NADPH + O2 + ibuprofen-R => H2O + NADP+ + 3-hydroxy R-ibuprofen  (endoplasmic reticulum)
   Genes: CYP3A4
   Evidence: PMID 9296349, 18787056

253. 3HIBUP_Ritr (MAR12891)
   3-hydroxy R-ibuprofen [endoplasmic reticulum] <=> 3-hydroxy R-ibuprofen [cytosol]

254. release of R-3-hydroxy-ibuprofen into hepatic vein (MAR12366)
   3-hydroxy R-ibuprofen [cytosol] <=> 3-hydroxy R-ibuprofen [extracellular]
   Evidence: PMID 9515184

255. efflux of Losartan-N1-glucuronide into hepatic vein (MAR12759)
   Losartan-N1-glucuronide [cytosol] <=> Losartan-N1-glucuronide [extracellular]
   Evidence: PMID 9918907, 16029066, 9518174, 1352222

256. efflux of Losartan-M1 into hepatic vein (MAR12762)
   Losartan-M1 [cytosol] <=> Losartan-M1 [extracellular]
   Evidence: PMID 9918907, 16029066, 9518174, 1352222

257. efflux of Losartan-M2 into hepatic vein (MAR12764)
   Losartan-M2 [cytosol] <=> Losartan-M2 [extracellular]
   Evidence: PMID 9918907, 16029066, 9518174, 1352222

258. efflux of Losartan-M4 (glucuronide derivative) into hepatic vein (MAR12766)
   Losartan-M4 (glucuronide derivative) [cytosol] <=> Losartan-M4 (glucuronide derivative) [extracellular]
   Evidence: PMID 9918907, 16029066, 9518174, 1352222

259. efflux of Losartan-M5 into hepatic vein (MAR12768)
   Losartan-M5 [cytosol] <=> Losartan-M5 [extracellular]
   Evidence: PMID 9918907, 16029066, 9518174, 1352222

260. efflux of N-desmethyl-rosuvastatin into bile (MAR12793)
   ATP [cytosol] + H2O [cytosol] + N-desmethyl-rosuvastatin [cytosol] => ADP [cytosol] + H+ [cytosol] + Pi [cytosol] + N-desmethyl-rosuvastatin [extracellular]
   Genes: ABCG2
   Note: https://link.springer.com/chapter/10.1007/978-1-4419-0840-7_2

261. oxidation of nifepine to nitropyridine metabolite in hepatocytes (MAR12801)
   NADP+ + nifedipine => H+ + NADPH + Nitropyridine metabolite of nifedipine  (cytosol)
   Evidence: PMID 3203042, 12814972, 3609112

262. exit of nitropyridine metabolite of nifedipine into portal vein (MAR12799)
   Nitropyridine metabolite of nifedipine [cytosol] <=> Nitropyridine metabolite of nifedipine [extracellular]
   Evidence: PMID 3203042

263. NFDNPYitr (MAR12971)
   Nitropyridine metabolite of nifedipine [cytosol] <=> Nitropyridine metabolite of nifedipine [endoplasmic reticulum]

264. demethylation of nitropyridine metabolite of nifedipine in hepatocytes (MAR12796)
   SAH + Nitropyridine metabolite of nifedipine => SAM + acid metabolite of nifedipine  (endoplasmic reticulum)
   Evidence: PMID 3203042, 12814972, 3609112

265. oxidation of acid metabolite of nifedipine in hepatocytes (MAR12794), EC 1.14.13.-, 1.14.14.1
   H+ + NADPH + O2 + acid metabolite of nifedipine => H2O + NADP+ + hydroxy metabolite of nifedipine  (endoplasmic reticulum)
   Genes: CYP3A4
   Evidence: PMID 3203042, 12814972, 3609112

266. NFDOHitr (MAR12972)
   hydroxy metabolite of nifedipine [endoplasmic reticulum] <=> hydroxy metabolite of nifedipine [cytosol]

267. lactonization of hydroxy metabolite of nifedipine in hepatocytes (MAR12797)
   H+ + hydroxy metabolite of nifedipine <=> H2O + lactone form of nifedipine  (cytosol)
   Evidence: PMID 3203042, 12814972, 3609112

268. exit of lactone form of nifedipine into portal vein (MAR12798)
   lactone form of nifedipine [cytosol] <=> lactone form of nifedipine [extracellular]
   Evidence: PMID 3203042

269. exit of hydroxy metabolite of nifedipine into portal vein (MAR12800)
   hydroxy metabolite of nifedipine [cytosol] <=> hydroxy metabolite of nifedipine [extracellular]
   Evidence: PMID 3203042

270. NFDACitr (MAR12999)
   acid metabolite of nifedipine [endoplasmic reticulum] <=> acid metabolite of nifedipine [cytosol]

271. exit of acid metabolite of nifedipine into portal vein (MAR12795)
   acid metabolite of nifedipine [cytosol] <=> acid metabolite of nifedipine [extracellular]
   Evidence: PMID 3203042

272. efflux of pitavastatin-M3 into bile (MAR12816)
   ATP [cytosol] + H2O [cytosol] + pitavastatin-M3 [cytosol] => ADP [cytosol] + H+ [cytosol] + Pi [cytosol] + pitavastatin-M3 [extracellular]
   Genes: ABCG2
   Note: https://link.springer.com/chapter/10.1007/978-1-4419-0840-7_2